# Metabolic pathways - Cytobacillus dafuensis (part 3 of 5)
KEGG pathway bda01100
Organism: Cytobacillus dafuensis (Prokaryotes > Bacteria > Bacilli > Cytobacillus)
Derived from the reference map by orthology, which does not show that the pathway is active here.
Only part of this genome's gene assignments is listed here.

## Pimeloyl-ACP biosynthesis, BioC-BioH pathway, malonyl-ACP => pimeloyl-ACP (module M00572, partly present)
3) 3-Ketoglutaryl-[acp] methyl ester <=> 3-Hydroxyglutaryl-[acp] methyl ester. 3-Ketoglutaryl-[acp] methyl ester + NADPH + H+ <=> 3-Hydroxyglutaryl-[acp] methyl ester + NADP+ (R10116, EC 1.1.1.100). Catalysed by 3-oxoacyl-[acyl-carrier protein] reductase: FSZ17_07060, fabG, FSZ17_10230, FSZ17_14085.
4) 3-Hydroxyglutaryl-[acp] methyl ester <=> Enoylglutaryl-[acp] methyl ester. 3-Hydroxyglutaryl-[acp] methyl ester <=> Enoylglutaryl-[acp] methyl ester + H2O (R10117, EC 4.2.1.59). Catalysed by 3-hydroxyacyl-[acyl-carrier-protein] dehydratase: FSZ17_07080, fabZ.
5) Enoylglutaryl-[acp] methyl ester <=> Glutaryl-[acp] methyl ester. Enoylglutaryl-[acp] methyl ester + NADPH + H+ <=> Glutaryl-[acp] methyl ester + NADP+ (R10118, EC 1.3.1.10). Catalysed by enoyl-[acyl-carrier protein] reductase I: fabI.
6) Glutaryl-[acp] methyl ester <=> 3-Ketopimeloyl-[acp] methyl ester. Glutaryl-[acp] methyl ester + Malonyl-[acyl-carrier protein] <=> 3-Ketopimeloyl-[acp] methyl ester + CO2 + Acyl-carrier protein (R10119, EC 2.3.1.179). Catalysed by 3-oxoacyl-[acyl-carrier-protein] synthase II: FSZ17_07070, FSZ17_07075, fabF.
7) 3-Ketopimeloyl-[acp] methyl ester <=> 3-Hydroxypimeloyl-[acp] methyl ester. 3-Ketopimeloyl-[acp] methyl ester + NADPH + H+ <=> 3-Hydroxypimeloyl-[acp] methyl ester + NADP+ (R10120, EC 1.1.1.100). Catalysed by 3-oxoacyl-[acyl-carrier protein] reductase: FSZ17_07060, fabG, FSZ17_10230, FSZ17_14085.
8) 3-Hydroxypimeloyl-[acp] methyl ester <=> Enoylpimeloyl-[acp] methyl ester. 3-Hydroxypimeloyl-[acp] methyl ester <=> Enoylpimeloyl-[acp] methyl ester + H2O (R10121, EC 4.2.1.59). Catalysed by 3-hydroxyacyl-[acyl-carrier-protein] dehydratase: FSZ17_07080, fabZ.
9) Enoylpimeloyl-[acp] methyl ester <=> Pimeloyl-[acyl-carrier protein] methyl ester. Enoylpimeloyl-[acp] methyl ester + NADPH + H+ <=> Pimeloyl-[acyl-carrier protein] methyl ester + NADP+ (R10122, EC 1.3.1.10). Catalysed by enoyl-[acyl-carrier protein] reductase I: fabI.
10) Pimeloyl-[acyl-carrier protein] methyl ester <=> Pimeloyl-[acyl-carrier protein]. Reaction R09725.

## Heme biosynthesis, bacteria, glutamyl-tRNA => coproporphyrin III => heme (module M00926, partly present)
1) L-Glutamyl-tRNA(Glu) <=> (S)-4-Amino-5-oxopentanoate. Reaction R04109.
2) (S)-4-Amino-5-oxopentanoate <=> 5-Aminolevulinate. Reaction R02272 (FSZ17_06580), as in step 3 of module M00121.
3) 5-Aminolevulinate <=> Porphobilinogen. Reaction R00036 (hemB), as in step 4 of module M00121.
4) Porphobilinogen <=> Hydroxymethylbilane. Reaction R00084 (hemC), as in step 5 of module M00121.
5) Hydroxymethylbilane <=> Uroporphyrinogen III. Reaction R03165 (FSZ17_17000), as in step 6 of module M00121.
6) Uroporphyrinogen III <=> Coproporphyrinogen III. Reaction R03197 (hemE), as in step 7 of module M00121.
7) Coproporphyrinogen III <=> Coproporphyrin III. Coproporphyrinogen III + 3 Oxygen <=> Coproporphyrin III + 3 Hydrogen peroxide (R04178, EC 1.3.3.15). Catalysed by protoporphyrinogen/coproporphyrinogen III oxidase: hemG, hemY.
8) Coproporphyrin III <=> Fe-coproporphyrin III. Fe-coproporphyrin III + 2 H+ <=> Coproporphyrin III + Fe2+ (R11329, EC 4.99.1.9). Catalysed by protoporphyrin/coproporphyrin ferrochelatase: hemH.
9) Fe-coproporphyrin III <=> Heme. Fe-coproporphyrin III + 2 Hydrogen peroxide <=> Heme + 2 CO2 + 4 H2O (R11522, EC 1.3.98.5). Catalysed by hydrogen peroxide-dependent heme synthase: FSZ17_22240.

## Methionine biosynthesis, aspartate => homoserine => methionine (module M00017, partly present)
1) L-Aspartate <=> 4-Phospho-L-aspartate. Reaction R00480 (dapG), as in step 1 of module M00527.
2) 4-Phospho-L-aspartate <=> L-Aspartate 4-semialdehyde. Reaction R02291 (asd), as in step 2 of module M00527.
3) L-Aspartate 4-semialdehyde <=> L-Homoserine. Reaction R01773 or R01775.
4) L-Homoserine <=> O-Succinyl-L-homoserine. Succinyl-CoA + L-Homoserine <=> CoA + O-Succinyl-L-homoserine (R01777, EC 2.3.1.46). Catalysed by homoserine O-succinyltransferase/O-acetyltransferase: metA (FSZ17_14500).
5) O-Succinyl-L-homoserine <=> L-Cystathionine. O-Succinyl-L-homoserine + L-Cysteine <=> L-Cystathionine + Succinate (R03260, EC 2.5.1.48). Catalysed by cystathionine gamma-synthase: FSZ17_11815.
6) From the product of step 3: L-Homoserine <=> O-Phospho-L-homoserine. ATP + L-Homoserine <=> ADP + O-Phospho-L-homoserine (R01771, EC 2.7.1.39). Catalysed by homoserine kinase: FSZ17_19035.
7) O-Phospho-L-homoserine <=> L-Cystathionine. Reaction R13363.
8) L-Cystathionine <=> L-Homocysteine. L-Cystathionine + H2O <=> L-Homocysteine + Ammonia + Pyruvate (R01286, EC 4.4.1.13). Catalysed by cysteine-S-conjugate beta-lyase: metC (FSZ17_11820).
9) L-Homocysteine <=> L-Methionine. 5-Methyltetrahydrofolate + L-Homocysteine <=> Tetrahydrofolate + L-Methionine (R00946, EC 2.1.1.13). Catalysed by 5-methyltetrahydrofolate--homocysteine methyltransferase: metH (FSZ17_11830).

## Pentose phosphate pathway (Pentose phosphate cycle) (module M00004, partly present)
1) beta-D-Glucose 6-phosphate <=> D-Glucono-1,5-lactone 6-phosphate. Reaction R02736 or R10907.
2) D-Glucono-1,5-lactone 6-phosphate <=> 6-Phospho-D-gluconate. Reaction R02035.
3) 6-Phospho-D-gluconate <=> D-Ribulose 5-phosphate. 6-Phospho-D-gluconate + NADP+ <=> D-Ribulose 5-phosphate + CO2 + NADPH + H+ (R01528, EC 1.1.1.44). Catalysed by 6-phosphogluconate dehydrogenase: gndA (FSZ17_15530). Alternatively: 6-Phospho-D-gluconate + NAD+ <=> D-Ribulose 5-phosphate + CO2 + NADH + H+ (R10221, EC 1.1.1.343). Catalysed by 6-phosphogluconate dehydrogenase: gndA.
4) D-Ribulose 5-phosphate <=> D-Xylulose 5-phosphate. Reaction R01529.
5) From the product of step 3: D-Ribulose 5-phosphate <=> D-Ribose 5-phosphate. Reaction R01056 (rpiB), as in step 5 of module M00007.
6) D-Ribose 5-phosphate + D-Xylulose 5-phosphate <=> Sedoheptulose 7-phosphate + D-Glyceraldehyde 3-phosphate. Reaction R01641 (tkt), as in step 3 of module M00007.
7) Sedoheptulose 7-phosphate + D-Glyceraldehyde 3-phosphate <=> D-Erythrose 4-phosphate + D-Fructose 6-phosphate. Reaction R08575 (fsa), as in step 2 of module M00007.
8) D-Erythrose 4-phosphate + D-Xylulose 5-phosphate <=> D-Fructose 6-phosphate + D-Glyceraldehyde 3-phosphate. Reaction R01067 (tkt), as in step 1 of module M00007.
9) D-Fructose 6-phosphate <=> alpha-D-Glucose 6-phosphate. Reaction R13199.
10) alpha-D-Glucose 6-phosphate <=> beta-D-Glucose 6-phosphate. Reaction R02739.

## Adenine ribonucleotide degradation, AMP => Urate (module M00958, partly present)
1) AMP <=> IMP. Reaction R00181.
2) IMP <=> Inosine. IMP + H2O <=> Inosine + Orthophosphate (R01126, EC 3.1.3.5). Catalysed by 5'-nucleotidase: FSZ17_20575.
3) From the substrate of step 1: AMP <=> Adenosine. AMP + H2O <=> Adenosine + Orthophosphate (R00183, EC 3.1.3.5). Catalysed by 5'-nucleotidase: FSZ17_20575.
4) Adenosine <=> Inosine. Adenosine + H2O <=> Inosine + Ammonia (R01560, EC 3.5.4.4). Catalysed by purine-nucleoside/S-methyl-5'-thioadenosine phosphorylase / adenosine deaminase: pgeF (FSZ17_09455).
5) Inosine <=> Hypoxanthine. Inosine + Orthophosphate <=> Hypoxanthine + alpha-D-Ribose 1-phosphate (R01863, EC 2.4.2.1). Catalysed by purine-nucleoside phosphorylase: deoD (FSZ17_14150); purine-nucleoside/S-methyl-5'-thioadenosine phosphorylase / adenosine deaminase: pgeF.
6) Hypoxanthine <=> Xanthine. Hypoxanthine + NAD+ + H2O <=> Xanthine + NADH + H+ (R01768, EC 1.17.1.4). Catalysed by xanthine dehydrogenase molybdenum-binding subunit: FSZ17_10920.
7) Xanthine <=> Urate. Xanthine + NAD+ + H2O <=> Urate + NADH + H+ (R02103, EC 1.17.1.4). Catalysed by xanthine dehydrogenase molybdenum-binding subunit: FSZ17_10920.

## Methylcitrate cycle (module M00982, partly present)
1) Oxaloacetate + Propanoyl-CoA <=> 2-Methylcitrate. 2-Methylcitrate + CoA <=> Propanoyl-CoA + Oxaloacetate + H2O (R00931, EC 2.3.3.5). Catalysed by 2-methylcitrate synthase: citZ.
2) 2-Methylcitrate <=> 2-Methyl-trans-aconitate. Reaction R11263.
3) 2-Methyl-trans-aconitate <=> (Z)-But-2-ene-1,2,3-tricarboxylate. Reaction R11264.
4) (Z)-But-2-ene-1,2,3-tricarboxylate <=> (2S,3R)-3-Hydroxybutane-1,2,3-tricarboxylate. (2S,3R)-3-Hydroxybutane-1,2,3-tricarboxylate <=> (Z)-But-2-ene-1,2,3-tricarboxylate + H2O (R04425, EC 4.2.1.99). Catalysed by aconitate hydratase A / 2-methylisocitrate dehydratase: acnA.
5) (2S,3R)-3-Hydroxybutane-1,2,3-tricarboxylate <=> Succinate. (2S,3R)-3-Hydroxybutane-1,2,3-tricarboxylate <=> Pyruvate + Succinate (R00409, EC 4.1.3.30). Catalysed by isocitrate/methylisocitrate lyase: aceA.
6) Succinate <=> Fumarate. Reaction R02164 (sdhA, sdhB), as in step 5 of module M00011.
7) Fumarate <=> (S)-Malate. Reaction R01082 (fumC), as in step 6 of module M00011.
8) (S)-Malate <=> Oxaloacetate. Reaction R00342 (mdh), as in step 7 of module M00011.

## Ornithine-ammonia cycle (module M00978, partly present)
1) Ammonia <=> L-Glutamine. ATP + L-Glutamate + Ammonia <=> ADP + Orthophosphate + L-Glutamine (R00253, EC 6.3.1.2). Catalysed by glutamine synthetase: glnA (FSZ17_08960), glnA (FSZ17_10390).
2) L-Glutamine <=> Carbamoyl phosphate. 2 ATP + L-Glutamine + HCO3- + H2O <=> 2 ADP + Orthophosphate + L-Glutamate + Carbamoyl phosphate (R00575, EC 6.3.5.5). Catalysed by carbamoyl-phosphate synthase large subunit: FSZ17_08125, carB (FSZ17_09530); carbamoyl-phosphate synthase small subunit: carA (FSZ17_09525).
3) Carbamoyl phosphate <=> L-Citrulline. Reaction R01398 (argF), as in step 1 of module M00844.
4) L-Citrulline <=> N-(L-Arginino)succinate. Reaction R01954 (FSZ17_17580), as in step 2 of module M00844.
5) N-(L-Arginino)succinate <=> L-Arginine. Reaction R01086 (argH), as in step 3 of module M00844.
6) L-Arginine <=> CO2 + Ammonia. Reaction R13308.

## Tyrosine degradation, tyrosine => homogentisate (module M00044, partly present)
1) L-Tyrosine <=> 3-(4-Hydroxyphenyl)pyruvate. L-Tyrosine + 2-Oxoglutarate <=> 3-(4-Hydroxyphenyl)pyruvate + L-Glutamate (R00734, EC 2.6.1.1). Catalysed by aspartate aminotransferase: FSZ17_14795.
2) 3-(4-Hydroxyphenyl)pyruvate <=> Homogentisate. 3-(4-Hydroxyphenyl)pyruvate + Oxygen <=> Homogentisate + CO2 (R02521, EC 1.13.11.27). Catalysed by 4-hydroxyphenylpyruvate dioxygenase: hppD (FSZ17_10740), hppD (FSZ17_12095).
3) Homogentisate <=> 4-Maleylacetoacetate. Homogentisate + Oxygen <=> 4-Maleylacetoacetate (R02519, EC 1.13.11.5). Catalysed by homogentisate 1,2-dioxygenase: FSZ17_12110.
4) 4-Maleylacetoacetate <=> 4-Fumarylacetoacetate. Reaction R03181.
5) 4-Fumarylacetoacetate <=> Acetoacetate + Fumarate. Acetoacetate + Fumarate <=> 4-Fumarylacetoacetate + H2O (R01364, EC 3.7.1.2). Catalysed by fumarylacetoacetase: fahA (FSZ17_12105).

## Fatty acid biosynthesis, initiation (module M00082, partly present)
1) Acetyl-CoA <=> Malonyl-CoA. ATP + Acetyl-CoA + HCO3- <=> ADP + Orthophosphate + Malonyl-CoA (R00742, EC 6.4.1.2). Catalysed by acetyl-CoA carboxylase carboxyl transferase subunit alpha: accA (FSZ17_17470); acetyl-CoA carboxylase carboxyl transferase subunit beta: FSZ17_17475; acetyl-CoA carboxylase biotin carboxyl carrier protein: accB (FSZ17_15725).
2) Malonyl-CoA <=> Malonyl-[acyl-carrier protein]. Malonyl-CoA + Acyl-carrier protein <=> CoA + Malonyl-[acyl-carrier protein] (R01626, EC 2.3.1.39). Catalysed by [acyl-carrier-protein] S-malonyltransferase: fabD (FSZ17_09675).
3) From the substrate of step 1: Acetyl-CoA <=> Acetyl-[acyl-carrier protein]. Reaction R01624.
4) Acetyl-[acyl-carrier protein] + Malonyl-[acyl-carrier protein] <=> Acetoacetyl-[acp]. Reaction R04355 (FSZ17_07070, FSZ17_07075, fabF), as in step 1 of module M00083.
- Alternative to steps 3-4: Acetyl-CoA + Malonyl-[acyl-carrier protein] <=> Acetoacetyl-[acp]. Acetyl-CoA + Malonyl-[acyl-carrier protein] <=> Acetoacetyl-[acp] + CoA + CO2 (R10707, EC 2.3.1.180). Catalysed by 3-oxoacyl-[acyl-carrier-protein] synthase III: FSZ17_07910, FSZ17_08170, FSZ17_20830.

## Phenylalanine biosynthesis, chorismate => phenylpyruvate => phenylalanine (module M00024, partly present)
1) Chorismate <=> Prephenate (R01715, EC 5.4.99.5). Catalysed by chorismate mutase: aroH (FSZ17_14935); 3-deoxy-7-phosphoheptulonate synthase / chorismate mutase: aroF.
2) Prephenate <=> Phenylpyruvate. Prephenate <=> Phenylpyruvate + H2O + CO2 (R01373, EC 4.2.1.51). Catalysed by prephenate dehydratase: pheA (FSZ17_16805).
3) Phenylpyruvate <=> L-Phenylalanine. L-Phenylalanine + 2-Oxoglutarate <=> Phenylpyruvate + L-Glutamate (R00694, EC 2.6.1.1). Catalysed by aspartate aminotransferase: FSZ17_14795.

## Guanine ribonucleotide biosynthesis, IMP => GDP,GTP (module M00050, partly present)
1) IMP <=> Xanthosine 5'-phosphate. IMP + NAD+ + H2O <=> Xanthosine 5'-phosphate + NADH + H+ (R01130, EC 1.1.1.205). Catalysed by IMP dehydrogenase: guaB (FSZ17_00075).
2) Xanthosine 5'-phosphate <=> GMP. ATP + Xanthosine 5'-phosphate + Ammonia <=> AMP + Diphosphate + GMP (R01230, EC 6.3.5.2). Catalysed by GMP synthase (glutamine-hydrolysing): guaA (FSZ17_03685). Alternatively: ATP + Xanthosine 5'-phosphate + L-Glutamine + H2O <=> AMP + Diphosphate + GMP + L-Glutamate (R01231, EC 6.3.5.2). Catalysed by GMP synthase (glutamine-hydrolysing): guaA.
3) GMP <=> GDP. Reaction R00332.
4) GDP <=> GTP. Reaction R00330.

## Isoleucine biosynthesis, pyruvate => 2-oxobutanoate (module M00535, partly present)
1) Pyruvate <=> (R)-2-Methylmalate. Reaction R07399.
2) (R)-2-Methylmalate <=> 2-Methylmaleate. (R)-2-Methylmalate <=> 2-Methylmaleate + H2O (R03896, EC 4.2.1.35). Catalysed by 3-isopropylmalate/(R)-2-methylmalate dehydratase large subunit: leuC; 3-isopropylmalate/(R)-2-methylmalate dehydratase small subunit: leuD.
3) 2-Methylmaleate <=> D-erythro-3-Methylmalate. 2-Methylmaleate + H2O <=> D-erythro-3-Methylmalate (R03898, EC 4.2.1.35). Catalysed by 3-isopropylmalate/(R)-2-methylmalate dehydratase large subunit: leuC; 3-isopropylmalate/(R)-2-methylmalate dehydratase small subunit: leuD.
4) D-erythro-3-Methylmalate <=> 2-Oxobutanoate. 2-Oxobutanoate + CO2 + NADH + H+ <=> D-erythro-3-Methylmalate + NAD+ (R00994, EC 1.1.1.85). Catalysed by 3-isopropylmalate dehydrogenase: leuB.

## Glycine cleavage system (module M00621, partly present)
1) Glycine + Lipoylprotein <=> [Protein]-S8-aminomethyldihydrolipoyllysine + CO2. Reaction R03425.
2) [Protein]-S8-aminomethyldihydrolipoyllysine + Tetrahydrofolate <=> Dihydrolipoylprotein + 5,10-Methylenetetrahydrofolate + Ammonia (R04125, EC 2.1.2.10). Catalysed by glycine cleavage system T protein (aminomethyltransferase): gcvT (FSZ17_15910).
3) Dihydrolipoylprotein <=> Lipoylprotein. Dihydrolipoylprotein + NAD+ <=> Lipoylprotein + NADH + H+ (R03815, EC 1.8.1.4). Catalysed by dihydrolipoyl dehydrogenase: lpdA.
4) From the substrate of step 2: Glycine + Tetrahydrofolate <=> Ammonia + 5,10-Methylenetetrahydrofolate. Glycine + Tetrahydrofolate + NAD+ <=> 5,10-Methylenetetrahydrofolate + Ammonia + CO2 + NADH + H+ (R01221, EC 1.4.1.27). Catalysed by dihydrolipoyl dehydrogenase: lpdA; glycine cleavage system T protein (aminomethyltransferase): gcvT; glycine cleavage system H protein: gcvH (FSZ17_19360).

## Molybdenum cofactor biosynthesis, GTP => molybdenum cofactor (module M00880, partly present)
1) GTP <=> (8S)-3',8-Cyclo-7,8-dihydroguanosine 5'-triphosphate. GTP + S-Adenosyl-L-methionine + Reduced acceptor <=> (8S)-3',8-Cyclo-7,8-dihydroguanosine 5'-triphosphate + 5'-Deoxyadenosine + L-Methionine + Acceptor (R09394, EC 4.1.99.22). Catalysed by GTP 3',8-cyclase: moaA (FSZ17_08070), moaA (FSZ17_20140).
2) (8S)-3',8-Cyclo-7,8-dihydroguanosine 5'-triphosphate <=> Precursor Z. (8S)-3',8-Cyclo-7,8-dihydroguanosine 5'-triphosphate + H2O <=> Precursor Z + Diphosphate (R11372, EC 4.6.1.17). Catalysed by cyclic pyranopterin monophosphate synthase: moaC (FSZ17_03345).
3) Precursor Z <=> Molybdopterin. Precursor Z + 2 Thiocarboxy-[sulfur-carrier protein] <=> Molybdopterin + 2 Sulfur-carrier protein (R09395, EC 2.8.1.12). Catalysed by molybdopterin synthase catalytic subunit: FSZ17_22270.
4) Molybdopterin <=> Adenylated molybdopterin. Reaction R09726.
5) Adenylated molybdopterin <=> Molybdoenzyme molybdenum cofactor. Reaction R09735.

## Guanine ribonucleotide degradation, GMP => Urate (module M00959, partly present)
1) GMP <=> Guanosine. GMP + H2O <=> Guanosine + Orthophosphate (R01227, EC 3.1.3.5). Catalysed by 5'-nucleotidase: FSZ17_20575.
2) Guanosine <=> Guanine. Guanosine + Orthophosphate <=> Guanine + alpha-D-Ribose 1-phosphate (R02147, EC 2.4.2.1). Catalysed by purine-nucleoside phosphorylase: deoD; purine-nucleoside/S-methyl-5'-thioadenosine phosphorylase / adenosine deaminase: pgeF.
3) Guanine <=> Xanthine. Reaction R01676.
4) Xanthine <=> Urate. Reaction R02103 (FSZ17_10920), as in step 7 of module M00958.

## Serine biosynthesis, glycerate-3P => serine (module M00020, partly present)
1) 3-Phospho-D-glycerate <=> 3-Phosphonooxypyruvate. Reaction R01513.
2) 3-Phosphonooxypyruvate <=> O-Phospho-L-serine. O-Phospho-L-serine + 2-Oxoglutarate <=> 3-Phosphonooxypyruvate + L-Glutamate (R04173, EC 2.6.1.52). Catalysed by phosphoserine aminotransferase: serC (FSZ17_07685).
3) O-Phospho-L-serine <=> L-Serine. O-Phospho-L-serine + H2O <=> L-Serine + Orthophosphate (R00582, EC 3.1.3.3). Catalysed by phosphoserine phosphatase: FSZ17_11295.

## C1-unit interconversion, prokaryotes (module M00140, partly present)
1) Tetrahydrofolate <=> 5,10-Methylenetetrahydrofolate. 5,10-Methylenetetrahydrofolate + Glycine + H2O <=> Tetrahydrofolate + L-Serine (R00945, EC 2.1.2.1). Catalysed by glycine hydroxymethyltransferase: FSZ17_21990.
2) 5,10-Methylenetetrahydrofolate <=> 5,10-Methenyltetrahydrofolate. Reaction R01220.
3) 5,10-Methenyltetrahydrofolate <=> 10-Formyltetrahydrofolate. Reaction R01655.
4) 10-Formyltetrahydrofolate <=> Tetrahydrofolate. Tetrahydrofolate + Formate + ATP <=> ADP + Orthophosphate + 10-Formyltetrahydrofolate (R00943, EC 6.3.4.3). Catalysed by formate--tetrahydrofolate ligase: FSZ17_14495.

## Propanoyl-CoA metabolism, propanoyl-CoA => succinyl-CoA (module M00741, partly present)
1) Propanoyl-CoA <=> (S)-Methylmalonyl-CoA. Reaction R01859.
2) (S)-Methylmalonyl-CoA <=> (R)-Methylmalonyl-CoA. (R)-Methylmalonyl-CoA <=> (S)-Methylmalonyl-CoA (R02765, EC 5.1.99.1). Catalysed by methylmalonyl-CoA/ethylmalonyl-CoA epimerase: mce (FSZ17_15555).
3) (R)-Methylmalonyl-CoA <=> Succinyl-CoA (R00833, EC 5.4.99.2). Catalysed by methylmalonyl-CoA mutase: scpA (FSZ17_15595), FSZ17_15600.

## Lipoic acid biosynthesis, plants and bacteria, octanoyl-ACP => dihydrolipoyl-E2/H (module M00881, partly present)
1) Octanoyl-[acp] <=> [Lipoyl-carrier protein E2]-N6-octanoyl-L-lysine. Reaction R12427.
2) [Lipoyl-carrier protein E2]-N6-octanoyl-L-lysine <=> Enzyme N6-(dihydrolipoyl)lysine. [Lipoyl-carrier protein E2]-N6-octanoyl-L-lysine + [Fe-S] cluster scaffold protein carrying a [4Fe-4S]2+ cluster + 2 S-Adenosyl-L-methionine + 2 Reduced [2Fe-2S] ferredoxin + 8 H+ <=> Enzyme N6-(dihydrolipoyl)lysine + [Fe-S] cluster scaffold protein + 2 Hydrogen sulfide + 4 Fe2+ + 2 L-Methionine + 2 5'-Deoxyadenosine + 2 Oxidized [2Fe-2S] ferredoxin (R12423, EC 2.8.1.8). Catalysed by lipoyl synthase: lipA (FSZ17_19235).
3) From the substrate of step 1: Octanoyl-[acp] <=> [Glycine cleavage system H]-N6-octanoyl-L-lysine. Reaction R12428.
4) [Glycine cleavage system H]-N6-octanoyl-L-lysine <=> Dihydrolipoylprotein. [Glycine cleavage system H]-N6-octanoyl-L-lysine + [Fe-S] cluster scaffold protein carrying a [4Fe-4S]2+ cluster + 2 S-Adenosyl-L-methionine + 2 Reduced [2Fe-2S] ferredoxin + 8 H+ <=> Dihydrolipoylprotein + [Fe-S] cluster scaffold protein + 2 Hydrogen sulfide + 4 Fe2+ + 2 L-Methionine + 2 5'-Deoxyadenosine + 2 Oxidized [2Fe-2S] ferredoxin (R12424, EC 2.8.1.8). Catalysed by lipoyl synthase: lipA.

## Further reactions
- 3-Hydroxypropionyl-CoA <=> Propenoyl-CoA. 3-Hydroxypropionyl-CoA <=> Propenoyl-CoA + H2O (R03045, EC 4.2.1.17). Catalysed by enoyl-CoA hydratase: FSZ17_10665.
- Acetaldehyde <=> Acetyl-CoA. Acetaldehyde + CoA + NAD+ <=> Acetyl-CoA + NADH + H+ (R00228, EC 1.2.1.10). Catalysed by acetaldehyde dehydrogenase / alcohol dehydrogenase: adhE (FSZ17_03620).
- 3-Oxo-OPC8-CoA <=> OPC6-CoA. OPC6-CoA + Acetyl-CoA <=> CoA + 3-Oxo-OPC8-CoA (R07891, EC 2.3.1.16). Catalysed by acetyl-CoA acyltransferase: FSZ17_19375.
- 3-Oxo-OPC6-CoA <=> OPC4-CoA. OPC4-CoA + Acetyl-CoA <=> CoA + 3-Oxo-OPC6-CoA (R07895, EC 2.3.1.16). Catalysed by acetyl-CoA acyltransferase: FSZ17_19375.
- 3-Oxo-OPC4-CoA <=> (+)-7-Isojasmonic acid CoA. (+)-7-Isojasmonic acid CoA + Acetyl-CoA <=> CoA + 3-Oxo-OPC4-CoA (R07899, EC 2.3.1.16). Catalysed by acetyl-CoA acyltransferase: FSZ17_19375.
- (2S)-Ethylmalonyl-CoA <=> (2R)-Ethylmalonyl-CoA (R09979, EC 5.1.99.1). Catalysed by methylmalonyl-CoA/ethylmalonyl-CoA epimerase: mce.
- 2-Oxoglutarate <=> L-Glutamate. L-Glutamate + NADP+ + H2O <=> 2-Oxoglutarate + Ammonia + NADPH + H+ (R00248, EC 1.4.1.4). Catalysed by glutamate dehydrogenase (NADP+): FSZ17_04945.
- 5'-Methylthioadenosine <=> 5-Methylthio-D-ribose. 5'-Methylthioadenosine + H2O <=> Adenine + 5-Methylthio-D-ribose (R01401, EC 3.2.2.9). Catalysed by adenosylhomocysteine nucleosidase: mtnN (FSZ17_16505).
- 5'-Methylthioadenosine <=> S-Methyl-5-thio-D-ribose 1-phosphate. 5'-Methylthioadenosine + Orthophosphate <=> Adenine + S-Methyl-5-thio-D-ribose 1-phosphate (R01402, EC 2.4.2.28). Catalysed by purine-nucleoside/S-methyl-5'-thioadenosine phosphorylase / adenosine deaminase: pgeF.
- S-Methyl-5-thio-D-ribose 1-phosphate <=> S-Methyl-5-thio-D-ribulose 1-phosphate (R04420, EC 5.3.1.23). Catalysed by methylthioribose-1-phosphate isomerase: mtnA (FSZ17_13245).
- D-Fructose 6-phosphate <=> D-Fructose 1,6-bisphosphate. ATP + D-Fructose 6-phosphate <=> ADP + D-Fructose 1,6-bisphosphate (R00756, EC 2.7.1.11). Catalysed by 6-phosphofructokinase 1: pfkA (FSZ17_17465).
- 5-Oxopentanoate <=> Glutarate. 5-Oxopentanoate + NAD+ + H2O <=> Glutarate + NADH + H+ (R02401, EC 1.2.1.20). Catalysed by succinate-semialdehyde dehydrogenase / glutarate-semialdehyde dehydrogenase: FSZ17_11375.
- Glycolate + Oxygen <=> Glyoxylate + Hydrogen peroxide (R00475, EC 1.1.3.15). Catalysed by glycolate dehydrogenase FAD-linked subunit: glcD (FSZ17_10525).
- D-Ribulose 1-phosphate <=> Glycerone phosphate. D-Ribulose 1-phosphate <=> Glycerone phosphate + Glycolaldehyde (R12696, EC 4.1.2.17). Catalysed by L-fuculose-phosphate aldolase: FSZ17_13235.
- Sulfur-carrier protein <=> Adenylyl-[sulfur-carrier protein]. Sulfur-carrier protein + ATP <=> Adenylyl-[sulfur-carrier protein] + Diphosphate (R07459, EC 2.7.7.73). Catalysed by sulfur carrier protein ThiS adenylyltransferase: FSZ17_22260.
- Adenylyl-[sulfur-carrier protein] <=> Thiocarboxy-[sulfur-carrier protein]. [Enzyme]-S-sulfanylcysteine + Adenylyl-[sulfur-carrier protein] + Reduced acceptor <=> AMP + Thiocarboxy-[sulfur-carrier protein] + [Enzyme]-cysteine + Acceptor (R07461, EC 2.8.1.4). Catalysed by tRNA uracil 4-sulfurtransferase: thiI (FSZ17_17670).
- 4-Amino-5-hydroxymethyl-2-methylpyrimidine diphosphate + 2-(2-Carboxy-4-methylthiazol-5-yl)ethyl phosphate <=> Thiamin monophosphate. 4-Amino-5-hydroxymethyl-2-methylpyrimidine diphosphate + 2-(2-Carboxy-4-methylthiazol-5-yl)ethyl phosphate <=> Thiamin monophosphate + Diphosphate + CO2 (R10712, EC 2.5.1.3). Catalysed by thiamine-phosphate pyrophosphorylase: thiE.
- 2-Methoxy-6-all-trans-polyprenyl-1,4-benzoquinol <=> 5-Methoxy-2-methyl-3-(all-trans-polyprenyl)benzene-1,4-diol. S-Adenosyl-L-methionine + 2-Methoxy-6-all-trans-polyprenyl-1,4-benzoquinol <=> S-Adenosyl-L-homocysteine + 5-Methoxy-2-methyl-3-(all-trans-polyprenyl)benzene-1,4-diol (R09737, EC 2.1.1.201). Catalysed by demethylmenaquinone methyltransferase / 2-methoxy-6-polyprenyl-1,4-benzoquinol methylase: FSZ17_14965.
- N-Succinyl-2-L-amino-6-oxoheptanedioate <=> N-Succinyl-LL-2,6-diaminoheptanedioate. N-Succinyl-LL-2,6-diaminoheptanedioate + 2-Oxoglutarate <=> N-Succinyl-2-L-amino-6-oxoheptanedioate + L-Glutamate (R04475, EC 2.6.1.17). Catalysed by acetylornithine/N-succinyldiaminopimelate aminotransferase: FSZ17_08115.
- Adenosine-GDP-cobinamide + alpha-Ribazole <=> Cobamide coenzyme. Cobamide coenzyme + GMP <=> Adenosine-GDP-cobinamide + alpha-Ribazole (R05223, EC 2.7.8.26). Catalysed by adenosylcobinamide-GDP ribazoletransferase: cobS (FSZ17_03065).
- Phenylacetyl-CoA <=> 2-(1,2-Epoxy-1,2-dihydrophenyl)acetyl-CoA. Phenylacetyl-CoA + Oxygen + NADPH + H+ <=> 2-(1,2-Epoxy-1,2-dihydrophenyl)acetyl-CoA + H2O + NADP+ (R09838, EC 1.14.13.149). Catalysed by ring-1,2-phenylacetyl-CoA epoxidase subunit PaaA: paaG (FSZ17_10640); ring-1,2-phenylacetyl-CoA epoxidase subunit PaaB: paaH (FSZ17_10645); ring-1,2-phenylacetyl-CoA epoxidase subunit PaaC: paaC (FSZ17_10650); ring-1,2-phenylacetyl-CoA epoxidase subunit PaaD: paaJ (FSZ17_10655).
- 5-Carboxy-2-pentenoyl-CoA <=> (3S)-3-Hydroxyadipyl-CoA. 5-Carboxy-2-pentenoyl-CoA + H2O <=> (3S)-3-Hydroxyadipyl-CoA (R06942, EC 4.2.1.17). Catalysed by enoyl-CoA hydratase: FSZ17_10665.
- 3-Oxoadipyl-CoA <=> Succinyl-CoA. Succinyl-CoA + Acetyl-CoA <=> CoA + 3-Oxoadipyl-CoA (R00829, EC 2.3.1.16). Catalysed by acetyl-CoA acyltransferase: FSZ17_19375.
- L-Tryptophan <=> L-Formylkynurenine. L-Tryptophan + Oxygen <=> L-Formylkynurenine (R00678, EC 1.13.11.11). Catalysed by tryptophan 2,3-dioxygenase: kynA (FSZ17_07275).
- L-Formylkynurenine <=> L-Kynurenine. L-Formylkynurenine + H2O <=> Formate + L-Kynurenine (R01959, EC 3.5.1.9). Catalysed by arylformamidase: kynB (FSZ17_07280).
- 3-Hydroxy-L-kynurenine <=> 3-Hydroxyanthranilate. 3-Hydroxy-L-kynurenine + H2O <=> 3-Hydroxyanthranilate + L-Alanine (R02668, EC 3.7.1.3). Catalysed by kynureninase: kynU (FSZ17_10515).
- Deamino-NAD+ <=> NAD+. ATP + Deamino-NAD+ + Ammonia <=> AMP + Diphosphate + NAD+ (R00189, EC 6.3.1.5). Catalysed by NAD+ synthase: nadE (FSZ17_11740).
- 4-Methyl-2-oxopentanoate + Thiamin diphosphate <=> 3-Methyl-1-hydroxybutyl-ThPP + CO2 (R07601, EC 1.2.4.4). Catalysed by 2-oxoisovalerate dehydrogenase E1 component subunit alpha: FSZ17_15615.
- 3-Methyl-1-hydroxybutyl-ThPP + Enzyme N6-(lipoyl)lysine <=> [Dihydrolipoyllysine-residue (2-methylpropanoyl)transferase] S-(3-methylbutanoyl)dihydrolipoyllysine + Thiamin diphosphate (R07602, EC 1.2.4.4). Catalysed by 2-oxoisovalerate dehydrogenase E1 component subunit alpha: FSZ17_15615.
- [Dihydrolipoyllysine-residue (2-methylpropanoyl)transferase] S-(3-methylbutanoyl)dihydrolipoyllysine <=> 3-Methylbutanoyl-CoA + Enzyme N6-(dihydrolipoyl)lysine. 3-Methylbutanoyl-CoA + Enzyme N6-(dihydrolipoyl)lysine <=> CoA + [Dihydrolipoyllysine-residue (2-methylpropanoyl)transferase] S-(3-methylbutanoyl)dihydrolipoyllysine (R04097, EC 2.3.1.168). Catalysed by 2-oxoisovalerate dehydrogenase E2 component (dihydrolipoyl transacylase): FSZ17_10730, FSZ17_15605.
- Oxaloacetate <=> L-Aspartate. L-Aspartate + 2-Oxoglutarate <=> Oxaloacetate + L-Glutamate (R00355, EC 2.6.1.1). Catalysed by aspartate aminotransferase: FSZ17_14795.
- N-Acetyl-L-citrulline <=> L-Citrulline. N-Acetyl-L-citrulline + H2O <=> Acetate + L-Citrulline (R09107, EC 3.5.1.16). Catalysed by acetylornithine deacetylase: FSZ17_14240.
- Indoleglycerol phosphate <=> Indole. Indoleglycerol phosphate <=> Indole + D-Glyceraldehyde 3-phosphate (R02340, EC 4.2.1.20). Catalysed by tryptophan synthase beta chain: trpB.
- Acetate <=> Acetyl-CoA. ATP + Acetate + CoA <=> AMP + Diphosphate + Acetyl-CoA (R00235, EC 6.2.1.1). Catalysed by acetyl-CoA synthetase: FSZ17_17660, acsA (FSZ17_17740).
- 2-Oxo-3-hydroxy-4-phosphobutanoate <=> O-Phospho-4-hydroxy-L-threonine. O-Phospho-4-hydroxy-L-threonine + 2-Oxoglutarate <=> 2-Oxo-3-hydroxy-4-phosphobutanoate + L-Glutamate (R05085, EC 2.6.1.52). Catalysed by phosphoserine aminotransferase: serC.
- Thiamin monophosphate <=> Thiamine. Thiamin monophosphate + H2O <=> Thiamine + Orthophosphate (R02135, EC 3.1.3.1, 3.1.3.100). Catalysed by alkaline phosphatase: FSZ17_04650; ribosome biogenesis GTPase / thiamine phosphate phosphatase: rsgA (FSZ17_09625), rsgA (FSZ17_14270).
- Thiamine <=> Thiamin diphosphate. ATP + Thiamine <=> AMP + Thiamin diphosphate (R00619, EC 2.7.6.2). Catalysed by thiamine pyrophosphokinase: FSZ17_09635.
- UDP-N-acetyl-alpha-D-glucosamine <=> UDP-2-acetamido-2,6-dideoxy-beta-L-arabino-hexos-4-ulose. UDP-N-acetyl-alpha-D-glucosamine <=> UDP-2-acetamido-2,6-dideoxy-beta-L-arabino-hexos-4-ulose + H2O (R09697, EC 4.2.1.115). Catalysed by UDP-N-acetylglucosamine 4,6-dehydratase: pseB (FSZ17_19150).
- UDP-N-acetyl-alpha-D-glucosamine <=> UDP-2-acetamido-4-dehydro-2,6-dideoxyglucose. UDP-N-acetyl-alpha-D-glucosamine <=> UDP-2-acetamido-4-dehydro-2,6-dideoxyglucose + H2O (R10266, EC 4.2.1.135). Catalysed by UDP-N-acetylglucosamine 4,6-dehydratase: FSZ17_19165.
- Orotidine 5'-phosphate <=> UMP. Orotidine 5'-phosphate <=> UMP + CO2 (R00965, EC 4.1.1.23). Catalysed by orotidine-5'-phosphate decarboxylase: pyrF (FSZ17_09545).
- L-Histidine <=> Urocanate. L-Histidine <=> Urocanate + Ammonia (R01168, EC 4.3.1.3). Catalysed by histidine ammonia-lyase: hutH (FSZ17_05405).
- Urocanate <=> 4-Imidazolone-5-propanoate. 4-Imidazolone-5-propanoate <=> Urocanate + H2O (R02914, EC 4.2.1.49). Catalysed by urocanate hydratase: hutU (FSZ17_02820).
- Dethiobiotin <=> Biotin. Dethiobiotin + Sulfur donor + 2 S-Adenosyl-L-methionine + 2 e- + 2 H+ <=> Biotin + 2 L-Methionine + 2 5'-Deoxyadenosine (R01078, EC 2.8.1.6). Catalysed by biotin synthase: bioB (FSZ17_13905).
- (S)-Allantoin <=> Allantoate. (S)-Allantoin + H2O <=> Allantoate (R02425, EC 3.5.2.5). Catalysed by allantoinase: allB (FSZ17_10950).
- S-Adenosyl-L-homocysteine <=> S-Ribosyl-L-homocysteine. S-Adenosyl-L-homocysteine + H2O <=> S-Ribosyl-L-homocysteine + Adenine (R00194, EC 3.2.2.9). Catalysed by adenosylhomocysteine nucleosidase: mtnN.
- 7,8-Dihydroneopterin 3'-triphosphate <=> 6-Pyruvoyltetrahydropterin. 7,8-Dihydroneopterin 3'-triphosphate <=> 6-Pyruvoyltetrahydropterin + Triphosphate (R04286, EC 4.2.3.12). Catalysed by 6-pyruvoyltetrahydropterin/6-carboxytetrahydropterin synthase: queD.
- dTMP <=> dTDP. ATP + dTMP <=> ADP + dTDP (R02094, EC 2.7.4.9). Catalysed by dTMP kinase: FSZ17_00180.
- (2R)-3-Sulfolactate <=> 3-Sulfopyruvate. (2R)-3-Sulfolactate + NAD+ <=> 3-Sulfopyruvate + NADH + H+ (R07136, EC 1.1.1.37). Catalysed by malate dehydrogenase: mdh.
